AGORA2 Escherichia coli STEC H 1 8: Nitrogen metabolism
Organism: Escherichia coli STEC H 1 8
6 reactions and 3 genes.

1. carbamate hydro-lyase, EC 4.2.1.104
   Cyanate + H2O => Carbamate  (cytosol)
   Genes: ECSTECH18_RS22365

2. carbamate hydro-lyase, EC 4.2.1.104
   Carbamate + 2 H+ <=> CO2 + Ammonium  (cytosol)
   Genes: ECSTECH18_RS22365

3. Cyanate C-N-lyase
   Cyanate + H+ + Bicarbonate <=> Carbamate + CO2  (cytosol)
   Genes: ECSTECH18_RS22365

4. nitric oxide dioxygenase, EC 1.14.12.17
   NADH + 2 Nitric oxide + 2 O2 => H+ + NAD+ + 2 Nitrate  (cytosol)
   Genes: 754088.3.3167_88.peg

5. nitric oxide dioxygenase, EC 1.14.12.17
   NADPH + 2 Nitric oxide + 2 O2 => H+ + NADP+ + 2 Nitrate  (cytosol)
   Genes: 754088.3.3167_88.peg

6. Ureidoglycolate hydrolase, EC 3.5.3.19
   H2O + 2 H+ + (-)-Ureidoglycolate => CO2 + glyoxylate + 2 Ammonium  (cytosol)
   Genes: ECSTECH18_RS24915

Genes: ECSTECH18_RS22365, 754088.3.3167_88.peg, ECSTECH18_RS24915